Propanoate metabolism in Enterococcus faecalis 7330948 5
Subsystem of AGORA2 Enterococcus faecalis 7330948 5, a genome-scale metabolic model of Enterococcus faecalis 7330948 5, version 2.01. It holds 4 reactions and 4 genes.

1. Acetoacetyl Coenzyme A:Acetate Coa-Transferase (AACOAT), EC 6.2.1.16
   Acetoacetate + ATP + CoA => Acetoacetyl-CoA + AMP + Diphosphate  (cytosol)
   Genes: QA3_RS11225 and unknown gene

2. 2-Oxobutanoate formate lyase (OBTFL), EC 2.3.1.54
   2-Oxobutanoate + CoA => Formate + Propanoyl-CoA  (cytosol)
   Genes: QA3_RS05810

3. Phosphate acetyltransferase (PTA2), EC 2.3.1.8
   phosphate + Propanoyl-CoA => CoA + Propanoyl phosphate  (cytosol)
   Genes: QA3_RS13630

4. Propionate kinase (PPAKr), EC 2.7.2.1
   ADP + Propanoyl phosphate <=> ATP + Propionate  (cytosol)
   Genes: QA3_RS07390